model_glucose_p_val_ethanol (bioasp/seed2lp): Biomass and maintenance functions
Organism: Escherichia coli str. K-12 substr. MG1655
4 reactions and 2 genes.
The model file names no subsystems; reactions are grouped by the subsystem or pathway that their identifiers have in BiGG, VMH, KEGG or MetaCyc, so a group may be only a fragment of its pathway.

reaction | equation | compartment | EC | gene rule | PMID
E. coli biomass objective function (iJO1366) - WT - with 53.95 GAM estimate | 0.000223 10-Formyltetrahydrofolate [cytosol] + 0.000223 2-Demethylmenaquinol 8 [cytosol] + 2.5e-05 [2Fe-2S] iron-sulfur cluster [cytosol] + 0.000248 [4Fe-4S] iron-sulfur cluster [cytosol] + 0.000223 5-Methyltetrahydrofolate [cytosol] + 0.000279 Acetyl-CoA [cytosol] + 0.000223 Adenosylcobalamin [cytosol] + 0.499149 L-Alanine [cytosol] + 0.000223 S-Adenosyl-L-methionine [cytosol] + 0.28742 L-Arginine [cytosol] + 0.234232 L-Asparagine [cytosol] + 0.234232 L-Aspartate [cytosol] + 54.12 ATP [cytosol] + 0.000116 Bis-molybdopterin guanine dinucleotide [cytosol] + 2e-06 Biotin [cytosol] + 0.004952 Calcium [cytosol] + 0.000223 Chorismate [cytosol] + 0.004952 Chloride [cytosol] + 0.002944 Cardiolipin (tetrahexadecanoyl, n-C16:0) [periplasm] + 0.00229 Cardiolipin (tetrahexadec-9-enoyl, n-C16:1) [periplasm] + 0.00118 Cardiolipin (tetraoctadec-11-enoyl, n-C18:1) [periplasm] + 0.000168 CoA [cytosol] + 2.4e-05 Co2+ [cytosol] + 0.008151 Core oligosaccharide lipid A [extracellular space] + 0.129799 CTP [cytosol] + 0.000674 Copper [cytosol] + 0.088988 L-Cysteine [cytosol] + 0.024805 DATP [cytosol] + 0.025612 DCTP [cytosol] + 0.025612 DGTP [cytosol] + 0.024805 DTTP [cytosol] + 0.000223 Enterochelin [cytosol] + 0.000223 FAD [cytosol] + 0.006388 Fe2+ [cytosol] + 0.007428 Iron (Fe3+) [cytosol] + 0.255712 L-Glutamine [cytosol] + 0.255712 L-Glutamate [cytosol] + 0.595297 Glycine [cytosol] + 0.154187 Glycogen [cytosol] + 0.000223 Reduced glutathione [cytosol] + 0.209121 GTP [cytosol] + 48.7529 H2O [cytosol] + 0.000223 Heme O [cytosol] + 0.092056 L-Histidine [cytosol] + 0.282306 L-Isoleucine [cytosol] + 0.18569 Potassium [cytosol] + 0.437778 L-Leucine [cytosol] + 3e-06 Lipoate (protein bound) [cytosol] + 0.333448 L-Lysine [cytosol] + 3.1e-05 Malonyl CoA [cytosol] + 0.149336 L-Methionine [cytosol] + 0.008253 Magnesium [cytosol] + 0.000223 5,10-Methylenetetrahydrofolate [cytosol] + 0.000658 Manganese [cytosol] + 7e-06 Molybdate [cytosol] + 7e-06 Molybdopterin cytosine dinucleotide [cytosol] + 7e-06 Molybdopterin guanine dinucleotide [cytosol] + 0.000223 Menaquinol 8 [cytosol] + 0.001345 Two linked disacharide tripeptide murein units (uncrosslinked, middle of chain) [periplasm] + 0.000605 Two disacharide linked murein units, tripeptide crosslinked tetrapeptide (A2pm->D-ala) (middle of chain) [periplasm] + 0.005381 Two linked disacharide tetrapeptide murein units (uncrosslinked, middle of chain) [periplasm] + 0.005448 Two disacharide linked murein units, tetrapeptide corsslinked tetrapeptide (A2pm->D-ala) (middle of chain) [periplasm] + 0.000673 Three disacharide linked murein units (tetrapeptide crosslinked tetrapeptide (A2pm->D-ala) & tetrapeptide corsslinked tetrapeptide (A2pm->D-ala)) (middle of chain) [periplasm] + 0.001787 NAD+ [cytosol] + 4.5e-05 NADH [cytosol] + 0.000112 NADP+ [cytosol] + 0.000335 NADPH [cytosol] + 0.012379 Ammonium [cytosol] + 0.000307 Nickel [cytosol] + 0.012366 Phosphatidylethanolamine (dihexadecanoyl, n-C16:0) [cytosol] + 0.031798 Phosphatidylethanolamine (dihexadecanoyl, n-C16:0) [periplasm] + 0.009618 Phosphatidylethanolamine (dihexadec-9enoyl, n-C16:1) [cytosol] + 0.024732 Phosphatidylethanolamine (dihexadec-9enoyl, n-C16:1) [periplasm] + 0.004957 Phosphatidylethanolamine (dioctadec-11-enoyl, n-C18:1) [cytosol] + 0.012747 Phosphatidylethanolamine (dioctadec-11-enoyl, n-C18:1) [periplasm] + 0.005707 Phosphatidylglycerol (dihexadecanoyl, n-C16:0) [cytosol] + 0.004892 Phosphatidylglycerol (dihexadecanoyl, n-C16:0) [periplasm] + 0.004439 Phosphatidylglycerol (dihexadec-9-enoyl, n-C16:1) [cytosol] + 0.003805 Phosphatidylglycerol (dihexadec-9-enoyl, n-C16:1) [periplasm] + 0.002288 Phosphatidylglycerol (dioctadec-11-enoyl, n-C18:1) [cytosol] + 0.001961 Phosphatidylglycerol (dioctadec-11-enoyl, n-C18:1) [periplasm] + 0.180021 L-Phenylalanine [cytosol] + 0.000223 Protoheme [cytosol] + 0.214798 L-Proline [cytosol] + 0.03327 Putrescine [cytosol] + 0.000223 Pyridoxal 5'-phosphate [cytosol] + 0.000223 Ubiquinol-8 [cytosol] + 0.000223 Riboflavin [cytosol] + 0.209684 L-Serine [cytosol] + 0.000223 Siroheme [cytosol] + 0.004126 Sulfate [cytosol] + 0.006744 Spermidine [cytosol] + 9.8e-05 Succinyl-CoA [cytosol] + 0.000223 5,6,7,8-Tetrahydrofolate [cytosol] + 0.000223 Thiamine diphosphate [cytosol] + 0.246506 L-Threonine [cytosol] + 0.055234 L-Tryptophan [cytosol] + 0.133993 L-Tyrosine [cytosol] + 5.5e-05 Undecaprenyl diphosphate [cytosol] + 0.140101 UTP [cytosol] + 0.411184 L-Valine [cytosol] + 0.000324 Zinc [cytosol] → 53.95 ADP [cytosol] + 53.95 H+ [cytosol] + 53.9459 Phosphate [cytosol] + 0.749831 Diphosphate [cytosol] | several | - | - | -
E. coli biomass objective function (iJO1366) - core - with 53.95 GAM estimate | 0.000223 10-Formyltetrahydrofolate [cytosol] + 2.6e-05 [2Fe-2S] iron-sulfur cluster [cytosol] + 0.000223 2-Octaprenyl-6-hydroxyphenol [cytosol] + 0.00026 [4Fe-4S] iron-sulfur cluster [cytosol] + 0.513689 L-Alanine [cytosol] + 0.000223 S-Adenosyl-L-methionine [cytosol] + 0.295792 L-Arginine [cytosol] + 0.241055 L-Asparagine [cytosol] + 0.241055 L-Aspartate [cytosol] + 54.1248 ATP [cytosol] + 0.000122 Bis-molybdopterin guanine dinucleotide [cytosol] + 2e-06 Biotin [cytosol] + 0.005205 Calcium [cytosol] + 0.005205 Chloride [cytosol] + 0.000576 CoA [cytosol] + 2.5e-05 Co2+ [cytosol] + 0.133508 CTP [cytosol] + 0.000709 Copper [cytosol] + 0.09158 L-Cysteine [cytosol] + 0.026166 DATP [cytosol] + 0.027017 DCTP [cytosol] + 0.027017 DGTP [cytosol] + 0.026166 DTTP [cytosol] + 0.000223 FAD [cytosol] + 0.006715 Fe2+ [cytosol] + 0.007808 Iron (Fe3+) [cytosol] + 0.26316 L-Glutamine [cytosol] + 0.26316 L-Glutamate [cytosol] + 0.612638 Glycine [cytosol] + 0.215096 GTP [cytosol] + 48.6015 H2O [cytosol] + 0.094738 L-Histidine [cytosol] + 0.290529 L-Isoleucine [cytosol] + 0.195193 Potassium [cytosol] + 0.019456 KDO(2)-lipid IV(A) [extracellular space] + 0.450531 L-Leucine [cytosol] + 0.343161 L-Lysine [cytosol] + 0.153686 L-Methionine [cytosol] + 0.008675 Magnesium [cytosol] + 0.000223 5,10-Methylenetetrahydrofolate [cytosol] + 0.000691 Manganese [cytosol] + 7e-06 Molybdate [cytosol] + 0.013894 Two disacharide linked murein units, pentapeptide crosslinked tetrapeptide (A2pm->D-ala) (middle of chain) [periplasm] + 0.001831 NAD+ [cytosol] + 0.000447 NADP+ [cytosol] + 0.013013 Ammonium [cytosol] + 0.000323 Nickel [cytosol] + 0.017868 Phosphatidylethanolamine (dihexadecanoyl, n-C16:0) [cytosol] + 0.045946 Phosphatidylethanolamine (dihexadecanoyl, n-C16:0) [periplasm] + 0.054154 Phosphatidylethanolamine (dihexadec-9enoyl, n-C16:1) [cytosol] + 0.02106 Phosphatidylethanolamine (dihexadec-9enoyl, n-C16:1) [periplasm] + 0.185265 L-Phenylalanine [cytosol] + 0.000223 Protoheme [cytosol] + 0.221055 L-Proline [cytosol] + 0.000223 Pyridoxal 5'-phosphate [cytosol] + 0.000223 Riboflavin [cytosol] + 0.215792 L-Serine [cytosol] + 0.000223 Siroheme [cytosol] + 0.004338 Sulfate [cytosol] + 0.000223 5,6,7,8-Tetrahydrofolate [cytosol] + 0.000223 Thiamine diphosphate [cytosol] + 0.253687 L-Threonine [cytosol] + 0.056843 L-Tryptophan [cytosol] + 0.137896 L-Tyrosine [cytosol] + 5.5e-05 Undecaprenyl diphosphate [cytosol] + 0.144104 UTP [cytosol] + 0.423162 L-Valine [cytosol] + 0.000341 Zinc [cytosol] → 53.95 ADP [cytosol] + 53.95 H+ [cytosol] + 53.9457 Phosphate [cytosol] + 0.773903 Diphosphate [cytosol] | several | - | - | -
ATP maintenance requirement | ATP + H2O → ADP + H+ + Phosphate | cytosol | 3.6.1.5, 3.6.3.34, 3.6.3.20, 3.6.3.53, 3.6.3.8, 3.6.3.32, 3.6.4.12, 3.6.3.48, 3.6.3.40, 3.6.3.9, 3.6.3.23, 3.6.3.22, 3.6.3.54, 3.6.3.1, 3.6.1.8, 3.6.3.29, 3.6.3.17, 3.6.3.50, 3.6.3.39, 3.6.3.19, 3.6.3.4, 3.6.3.35, 3.6.3.16, 3.6.4.4, 3.6.3.37, 3.6.4.8, 3.6.3.31, 3.6.3.6, 3.6.4.5, 3.6.3.52, 3.6.3.2, 3.6.3.14, 3.6.3.51, 3.6.3.25, 3.6.3.38, 3.6.3.33, 3.6.3.43, 3.6.4.10, 3.6.4.13, 3.6.3.3, 3.6.3.10, 3.6.3.24, 3.6.3.44, 3.6.3.15, 3.6.3.5, 3.6.1.3, 3.6.1.15, 3.6.4.2, 3.6.4.3, 3.6.3.42, 3.6.3.11, 3.6.3.28, 3.6.3.30, 3.6.4.1, 3.6.4.11, 3.6.3.47, 3.6.4.6, 3.6.3.36, 3.6.3.21, 3.6.3.12, 3.6.3.18, 3.6.3.26, 3.6.3.27, 3.6.3.7, 3.6.4.9, 3.6.4.7, 3.6.3.46, 3.6.3.41, 3.6.3.49 | - | -
Nucleoside-triphosphatase (ATP) | ATP + H2O → ADP + H+ + Phosphate | cytosol | 3.6.1.5, 3.6.3.34, 3.6.3.20, 3.6.3.53, 3.6.3.8, 3.6.3.32, 3.6.4.12, 3.6.3.48, 3.6.3.40, 3.6.3.9, 3.6.3.23, 3.6.3.22, 3.6.3.54, 3.6.3.1, 3.6.1.8, 3.6.3.29, 3.6.3.17, 3.6.3.50, 3.6.3.39, 3.6.3.19, 3.6.3.4, 3.6.3.35, 3.6.3.16, 3.6.4.4, 3.6.3.37, 3.6.4.8, 3.6.3.31, 3.6.3.6, 3.6.4.5, 3.6.3.52, 3.6.3.2, 3.6.3.14, 3.6.3.51, 3.6.3.25, 3.6.3.38, 3.6.3.33, 3.6.3.43, 3.6.4.10, 3.6.4.13, 3.6.3.3, 3.6.3.10, 3.6.3.24, 3.6.3.44, 3.6.3.15, 3.6.3.5, 3.6.1.3, 3.6.1.15, 3.6.4.2, 3.6.4.3, 3.6.3.42, 3.6.3.11, 3.6.3.28, 3.6.3.30, 3.6.4.1, 3.6.4.11, 3.6.3.47, 3.6.4.6, 3.6.3.36, 3.6.3.21, 3.6.3.12, 3.6.3.18, 3.6.3.26, 3.6.3.27, 3.6.3.7, 3.6.4.9, 3.6.4.7, 3.6.3.46, 3.6.3.41, 3.6.3.49 | hscC [b0650] or rsgA [b4161] | -

Genes: hscC, rsgA